photorespiration II in an organism or community that the file does not name
Subsystem of output (mishakula-group/BioEMMA_article), a genome-scale metabolic model of an organism or community that the file does not name. It holds 10 reactions and 13 genes.

reaction | equation | compartment | EC | gene rule | PMID
2-Phosphoglycolate phosphohydrolase | H2O + 2-Phosphoglycolate -> Phosphate + Glycolate | cytosol | 3.1.3.18 | BJKHBEAE_02450 or BJKHBEAE_02722 | -
Glycolate:NAD+ oxidoreductase | NAD + Glycolate -> H+ + Glyoxalate + NADH | cytosol | 1.1.1.26 | BJKHBEAE_01308 or BJKHBEAE_03002 | -
Glycolate oxidase | Glycolate + Ubiquinone-8 -> Glyoxalate + Ubiquinol-8 | cytosol | 1.1.99.14 | BJKHBEAE_02435 and BJKHBEAE_02436 and BJKHBEAE_02437 | -
Glycolate:(FAD) 2-oxidoreductase | H+ + FAD + Glycolate -> Glyoxalate + FADH2 | cytosol | 1.1.99.14 | BJKHBEAE_02435 and BJKHBEAE_02436 and BJKHBEAE_02437 | -
D-Glycerate:NAD+ 2-oxidoreductase | NAD + Glycerate <-> H+ + NADH + Hydroxypyruvate | cytosol | 1.1.1.81 | BJKHBEAE_01308 or BJKHBEAE_03002 | -
ATP:(R)-glycerate 2-phosphotransferase | ATP + Glycerate -> H+ + ADP + 2-Phospho-D-glycerate | cytosol | 2.7.1.165 | BJKHBEAE_01927 or BJKHBEAE_03834 | -
2-Phospho-D-glycerate 2,3-phosphomutase | 2-Phospho-D-glycerate <-> 3-Phosphoglycerate | cytosol | 5.4.2.12 | BJKHBEAE_00648 or BJKHBEAE_02165 | -
5,10-Methylenetetrahydrofolate:glycine hydroxymethyltransferase | H2O + Glycine + 5-10-Methylenetetrahydrofolate <-> L-Serine + Tetrahydrofolate | cytosol | 2.1.2.1 | BJKHBEAE_01153 | -
5,10-methylenetetrahydromethanopterin:glycine hydroxymethyltransferase | L-Serine + H4MPT -> H2O + Glycine + 5,10-Methylenetetrahydromethanopterin | cytosol | 2.1.2.1 | BJKHBEAE_01153 | - Closed in the default model.
glycine synthase | NAD + Glycine + Tetrahydrofolate -> CO2 + NH3 + NADH + 5-10-Methylenetetrahydrofolate | cytosol | 1.4.1.27 | BJKHBEAE_02365 | -

Genes: BJKHBEAE_01308, BJKHBEAE_03002, BJKHBEAE_01153, BJKHBEAE_02365, BJKHBEAE_02450, BJKHBEAE_02722, BJKHBEAE_00648, BJKHBEAE_02165, BJKHBEAE_01927, BJKHBEAE_03834, BJKHBEAE_02435, BJKHBEAE_02436, BJKHBEAE_02437